Fatty acid synthesis in Enterococcus faecalis T13
Subsystem of AGORA2 Enterococcus faecalis T13, a genome-scale metabolic model of Enterococcus faecalis T13, version 2.01. It holds 109 reactions and 6 genes.

reaction | equation | compartment | EC | gene rule | PMID
2-methylpropionyl-ACPmalonyl-[acyl-carrier-protein] C-acyltransferase (decarboxylating) | 2-methylpropionyl-ACP,isobutyryl-ACP + H+ + Malonyl-[acyl-carrier protein] => 4-methyl-3-oxo-pentanoyl-ACP + acyl carrier protein + CO2 | cytosol | 2.3.1.41 | (UMI_RS04585 or UMI_RS14690) and UMI_RS14715 | -
4-methyl-3-oxo-pentanoyl-ACPNADP+ oxidoreductase | 4-methyl-3-oxo-pentanoyl-ACP + H+ + NADPH <=> 4-methyl-3-hydroxy-pentanoyl-ACP + NADP+ | cytosol | 1.1.1.100 | UMI_RS14695 | -
3-methylbutanoyl-ACPmalonyl-[acyl-carrier-protein] C-acyltransferase (decarboxylating) | 3-methylbutanoyl-ACP,isovaleryl-ACP + H+ + Malonyl-[acyl-carrier protein] => 5-methyl-3-oxo-hexanoyl-ACP + acyl carrier protein + CO2 | cytosol | 2.3.1.41 | UMI_RS14715 and (UMI_RS14690 or UMI_RS04585) | -
5-methyl-3-oxo-hexanoyl-ACPNADP+ oxidoreductase | 5-methyl-3-oxo-hexanoyl-ACP + H+ + NADPH <=> 5-methyl-3-hydroxy-hexanoyl-ACP + NADP+ | cytosol | 1.1.1.100 | UMI_RS14695 | -
5-methyl-3-hydroxy-hexanoyl-ACP hydro-lyase | 5-methyl-3-hydroxy-hexanoyl-ACP => 5-methyl-trans-hex-2-enoyl-ACP + H2O | cytosol | 4.2.1.59 | - | -
5-methyl-trans-hex-2-enoyl-ACPNAD+ oxidoreductase (A-specific) | 5-methyl-trans-hex-2-enoyl-ACP + H+ + NADH => 5-methyl-hexanoyl-ACP + NAD+ | cytosol | 1.3.1.9 | UMI_RS04580 | -
5-methyl-hexanoyl-ACPmalonyl-[acyl-carrier-protein] C-acyltransferase (decarboxylating) | 5-methyl-hexanoyl-ACP + H+ + Malonyl-[acyl-carrier protein] => 7-methyl-3-oxo-octanoyl-ACP + acyl carrier protein + CO2 | cytosol | 2.3.1.41 | UMI_RS14715 and (UMI_RS04585 or UMI_RS14690) | -
7-methyl-3-oxo-octanoyl-ACPNADP+ oxidoreductase | 7-methyl-3-oxo-octanoyl-ACP + H+ + NADPH <=> 7-methyl-3-hydroxy-octanoyl-ACP + NADP+ | cytosol | 1.1.1.100 | UMI_RS14695 | -
7-methyl-3-hydroxy-octanoyl-ACP hydro-lyase | 7-methyl-3-hydroxy-octanoyl-ACP => 7-methyl-trans-oct-2-enoyl-ACP + H2O | cytosol | 4.2.1.59 | - | -
7-methyl-trans-oct-2-enoyl-ACPNAD+ oxidoreductase (A-specific) | 7-methyl-trans-oct-2-enoyl-ACP + H+ + NADH => 7-methyl-octanoyl-ACP + NAD+ | cytosol | 1.3.1.9 | UMI_RS04580 | -
7-methyl-octanoyl-ACPmalonyl-[acyl-carrier-protein] C-acyltransferase (decarboxylating) | 7-methyl-octanoyl-ACP + H+ + Malonyl-[acyl-carrier protein] => 9-methyl-3-oxo-decanoyl-ACP + acyl carrier protein + CO2 | cytosol | 2.3.1.41 | UMI_RS14715 and (UMI_RS04585 or UMI_RS14690) | -
9-methyl-3-oxo-decanoyl-ACPNADP+ oxidoreductase | 9-methyl-3-oxo-decanoyl-ACP + H+ + NADPH <=> 9-methyl-3-hydroxy-decanoyl-ACP + NADP+ | cytosol | 1.1.1.100 | UMI_RS14695 | -
9-methyl-3-hydroxy-decanoyl-ACP hydro-lyase | 9-methyl-3-hydroxy-decanoyl-ACP => 9-methyl-trans-dec-2-enoyl-ACP + H2O | cytosol | 4.2.1.59 | - | -
9-methyl-trans-dec-2-enoyl-ACPNAD+ oxidoreductase (A-specific) | 9-methyl-trans-dec-2-enoyl-ACP + H+ + NADH => 9-methyl-decanoyl-ACP + NAD+ | cytosol | 1.3.1.9 | UMI_RS04580 | -
9-methyl-decanoyl-ACPmalonyl-[acyl-carrier-protein] C-acyltransferase (decarboxylating) | 9-methyl-decanoyl-ACP + H+ + Malonyl-[acyl-carrier protein] => 11-methyl-3-oxo-dodecanoyl-ACP + acyl carrier protein + CO2 | cytosol | 2.3.1.41 | (UMI_RS14690 or UMI_RS04585) and UMI_RS14715 | -
11-methyl-3-oxo-dodecanoyl-ACPNADP+ oxidoreductase | 11-methyl-3-oxo-dodecanoyl-ACP + H+ + NADPH <=> 11-methyl-3-hydroxy-dodecanoyl-ACP + NADP+ | cytosol | 1.1.1.100 | UMI_RS14695 | -
11-methyl-3-hydroxy-dodecanoyl-ACP hydro-lyase | 11-methyl-3-hydroxy-dodecanoyl-ACP => 11-methyl-trans-dodec-2-enoyl-ACP + H2O | cytosol | 4.2.1.59 | - | -
11-methyl-trans-dodec-2-enoyl-ACPNAD+ oxidoreductase (A-specific) | 11-methyl-trans-dodec-2-enoyl-ACP + H+ + NADH => 11-methyl-dodecanoyl-ACP + NAD+ | cytosol | 1.3.1.9 | UMI_RS04580 | -
11-methyl-dodecanoyl-ACPmalonyl-[acyl-carrier-protein] C-acyltransferase (decarboxylating) | 11-methyl-dodecanoyl-ACP + H+ + Malonyl-[acyl-carrier protein] => 13-methyl-3-oxo-tetra-decanoyl-ACP + acyl carrier protein + CO2 | cytosol | 2.3.1.41 | UMI_RS14715 and (UMI_RS14690 or UMI_RS04585) | -
13-methyl-3-oxo-tetra-decanoyl-ACPNADP+ oxidoreductase | 13-methyl-3-oxo-tetra-decanoyl-ACP + H+ + NADPH <=> 13-methyl-3-hydroxy-tetra-decanoyl-ACP + NADP+ | cytosol | 1.1.1.100 | UMI_RS14695 | -
13-methyl-3-hydroxy-tetra-decanoyl-ACP hydro-lyase | 13-methyl-3-hydroxy-tetra-decanoyl-ACP => 13-methyl-trans-tetra-dec-2-enoyl-ACP + H2O | cytosol | 4.2.1.59 | - | -
13-methyl-trans-tetra-dec-2-enoyl-ACPNAD+ oxidoreductase (A-specific) | 13-methyl-trans-tetra-dec-2-enoyl-ACP + H+ + NADH => 13-methyl-tetra-decanoyl-ACP + NAD+ | cytosol | 1.3.1.9 | UMI_RS04580 | -
13-methyl-tetra-decanoyl-ACPmalonyl-[acyl-carrier-protein] C-acyltransferase (decarboxylating) | 13-methyl-tetra-decanoyl-ACP + H+ + Malonyl-[acyl-carrier protein] => 15-methyl-3-oxo-hexa-decanoyl-ACP + acyl carrier protein + CO2 | cytosol | 2.3.1.41 | (UMI_RS04585 or UMI_RS14690) and UMI_RS14715 | -
15-methyl-3-oxo-hexa-decanoyl-ACPNADP+ oxidoreductase | 15-methyl-3-oxo-hexa-decanoyl-ACP + H+ + NADPH <=> 15-methyl-3-hydroxy-hexa-decanoyl-ACP + NADP+ | cytosol | 1.1.1.100 | UMI_RS14695 | -
15-methyl-3-hydroxy-hexa-decanoyl-ACP hydro-lyase | 15-methyl-3-hydroxy-hexa-decanoyl-ACP => 15-methyl-trans-hexa-dec-2-enoyl-ACP + H2O | cytosol | 4.2.1.59 | - | -
15-methyl-trans-hexa-dec-2-enoyl-ACPNAD+ oxidoreductase (A-specific) | 15-methyl-trans-hexa-dec-2-enoyl-ACP + H+ + NADH => 15-methyl-hexa-decanoyl-ACP + NAD+ | cytosol | 1.3.1.9 | UMI_RS04580 | -
4-methyl-3-oxo-hexanoyl-ACPmalonyl-[acyl-carrier-protein] C-acyltransferase (decarboxylating) | 2-methylbutanoyl-ACP,2-methylbutyryl-ACP + H+ + Malonyl-[acyl-carrier protein] => 4-methyl-3-oxo-hexanoyl-ACP + acyl carrier protein + CO2 | cytosol | 2.3.1.41 | UMI_RS14715 and (UMI_RS04585 or UMI_RS14690) | -
4-methyl-3-oxo-hexanoyl-ACPNADP+ oxidoreductase | 4-methyl-3-oxo-hexanoyl-ACP + H+ + NADPH <=> 4-methyl-3-hydroxy-hexanoyl-ACP + NADP+ | cytosol | 1.1.1.100 | UMI_RS14695 | -
4-methyl-3-hydroxy-hexanoyl-ACP hydro-lyase | 4-methyl-3-hydroxy-hexanoyl-ACP => 4-methyl-trans-hex-2-enoyl-ACP + H2O | cytosol | 4.2.1.59 | - | -
4-methyl-trans-hex-2-enoyl-ACPNAD+ oxidoreductase (A-specific) | 4-methyl-trans-hex-2-enoyl-ACP + H+ + NADH => 4-methyl-hexanoyl-ACP + NAD+ | cytosol | 1.3.1.9 | UMI_RS04580 | -
4-methyl-hexanoyl-ACPmalonyl-[acyl-carrier-protein] C-acyltransferase (decarboxylating) | 4-methyl-hexanoyl-ACP + H+ + Malonyl-[acyl-carrier protein] => 6-methyl-3-oxo-octanoyl-ACP + acyl carrier protein + CO2 | cytosol | 2.3.1.41 | (UMI_RS04585 or UMI_RS14690) and UMI_RS14715 | -
6-methyl-3-oxo-octanoyl-ACPNADP+ oxidoreductase | 6-methyl-3-oxo-octanoyl-ACP + H+ + NADPH <=> 6-methyl-3-hydroxy-octanoyl-ACP + NADP+ | cytosol | 1.1.1.100 | UMI_RS14695 | -
6-methyl-3-hydroxy-octanoyl-ACP hydro-lyase | 6-methyl-3-hydroxy-octanoyl-ACP => 6-methyl-trans-oct-2-enoyl-ACP + H2O | cytosol | 4.2.1.59 | - | -
6-methyl-trans-oct-2-enoyl-ACPNAD+ oxidoreductase (A-specific) | 6-methyl-trans-oct-2-enoyl-ACP + H+ + NADH => 6-methyl-octanoyl-ACP + NAD+ | cytosol | 1.3.1.9 | UMI_RS04580 | -
6-methyl-octanoyl-ACPmalonyl-[acyl-carrier-protein] C-acyltransferase (decarboxylating) | 6-methyl-octanoyl-ACP + H+ + Malonyl-[acyl-carrier protein] => 8-methyl-3-oxo-decanoyl-ACP + acyl carrier protein + CO2 | cytosol | 2.3.1.41 | UMI_RS14715 and (UMI_RS04585 or UMI_RS14690) | -
8-methyl-3-oxo-decanoyl-ACPNADP+ oxidoreductase | 8-methyl-3-oxo-decanoyl-ACP + H+ + NADPH <=> 8-methyl-3-hydroxy-decanoyl-ACP + NADP+ | cytosol | 1.1.1.100 | UMI_RS14695 | -
8-methyl-3-hydroxy-decanoyl-ACP hydro-lyase | 8-methyl-3-hydroxy-decanoyl-ACP => 8-methyl-trans-dec-2-enoyl-ACP + H2O | cytosol | 4.2.1.59 | - | -
8-methyl-trans-dec-2-enoyl-ACPNAD+ oxidoreductase (A-specific) | 8-methyl-trans-dec-2-enoyl-ACP + H+ + NADH => 8-methyl-decanoyl-ACP + NAD+ | cytosol | 1.3.1.9 | UMI_RS04580 | -
8-methyl-decanoyl-ACPmalonyl-[acyl-carrier-protein] C-acyltransferase (decarboxylating) | 8-methyl-decanoyl-ACP + H+ + Malonyl-[acyl-carrier protein] => 10-methyl-3-oxo-dodecanoyl-ACP + acyl carrier protein + CO2 | cytosol | 2.3.1.41 | UMI_RS14715 and (UMI_RS14690 or UMI_RS04585) | -
10-methyl-3-oxo-dodecanoyl-ACPNADP+ oxidoreductase | 10-methyl-3-oxo-dodecanoyl-ACP + H+ + NADPH <=> 10-methyl-3-hydroxy-dodecanoyl-ACP + NADP+ | cytosol | 1.1.1.100 | UMI_RS14695 | -
10-methyl-3-hydroxy-dodecanoyl-ACP hydro-lyase | 10-methyl-3-hydroxy-dodecanoyl-ACP => 10-methyl-trans-dodec-2-enoyl-ACP + H2O | cytosol | 4.2.1.59 | - | -
10-methyl-trans-dodec-2-enoyl-ACPNAD+ oxidoreductase (A-specific) | 10-methyl-trans-dodec-2-enoyl-ACP + H+ + NADH => 10-methyl-dodecanoyl-ACP + NAD+ | cytosol | 1.3.1.9 | UMI_RS04580 | -
10-methyl-dodecanoyl-ACPmalonyl-[acyl-carrier-protein] C-acyltransferase (decarboxylating) | 10-methyl-dodecanoyl-ACP + H+ + Malonyl-[acyl-carrier protein] => 12-methyl-3-oxo-tetra-decanoyl-ACP + acyl carrier protein + CO2 | cytosol | 2.3.1.41 | (UMI_RS14690 or UMI_RS04585) and UMI_RS14715 | -
12-methyl-3-oxo-tetra-decanoyl-ACPNADP+ oxidoreductase | 12-methyl-3-oxo-tetra-decanoyl-ACP + H+ + NADPH <=> 12-methyl-3-hydroxy-tetra-decanoyl-ACP + NADP+ | cytosol | 1.1.1.100 | UMI_RS14695 | -
12-methyl-3-hydroxy-tetra-decanoyl-ACP hydro-lyase | 12-methyl-3-hydroxy-tetra-decanoyl-ACP => 12-methyl-trans-tetra-dec-2-enoyl-ACP + H2O | cytosol | 4.2.1.59 | - | -
12-methyl-trans-tetra-dec-2-enoyl-ACPNAD+ oxidoreductase (A-specific) | 12-methyl-trans-tetra-dec-2-enoyl-ACP + H+ + NADH => 12-methyl-tetra-decanoyl-ACP + NAD+ | cytosol | 1.3.1.9 | UMI_RS04580 | -
12-methyl-tetra-decanoyl-ACPmalonyl-[acyl-carrier-protein] C-acyltransferase (decarboxylating) | 12-methyl-tetra-decanoyl-ACP + H+ + Malonyl-[acyl-carrier protein] => 14-methyl-3-oxo-hexa-decanoyl-ACP + acyl carrier protein + CO2 | cytosol | 2.3.1.41 | (UMI_RS14690 or UMI_RS04585) and UMI_RS14715 | -
14-methyl-3-oxo-hexa-decanoyl-ACPNADP+ oxidoreductase | 14-methyl-3-oxo-hexa-decanoyl-ACP + H+ + NADPH <=> 14-methyl-3-hydroxy-hexa-decanoyl-ACP + NADP+ | cytosol | 1.1.1.100 | UMI_RS14695 | -
14-methyl-3-hydroxy-hexa-decanoyl-ACP hydro-lyase | 14-methyl-3-hydroxy-hexa-decanoyl-ACP => 14-methyl-trans-hexa-dec-2-enoyl-ACP + H2O | cytosol | 4.2.1.59 | - | -
14-methyl-trans-hexa-dec-2-enoyl-ACPNAD+ oxidoreductase (A-specific) | 14-methyl-trans-hexa-dec-2-enoyl-ACP + H+ + NADH => 14-methyl-hexa-decanoyl-ACP + NAD+ | cytosol | 1.3.1.9 | UMI_RS04580 | -
10-methyl-trans-undec-2-enoyl-ACPNAD+ oxidoreductase (A-specific) | 10-methyl-trans-undec-2-enoyl-ACP + H+ + NADH => 10-methyl-undecanoyl-ACP + NAD+ | cytosol | 1.3.1.9 | UMI_RS04580 | -
10-methyl-undecanoyl-ACPmalonyl-[acyl-carrier-protein] C-acyltransferase (decarboxylating) | 10-methyl-undecanoyl-ACP + H+ + Malonyl-[acyl-carrier protein] => 12-methyl-3-oxo-tridecanoyl-ACP + acyl carrier protein + CO2 | cytosol | 2.3.1.41 | (UMI_RS14690 or UMI_RS04585) and UMI_RS14715 | -
12-methyl-3-oxo-tridecanoyl-ACPNADP+ oxidoreductase | 12-methyl-3-oxo-tridecanoyl-ACP + H+ + NADPH <=> 12-methyl-3-hydroxy-tridecanoyl-ACP + NADP+ | cytosol | 1.1.1.100 | UMI_RS14695 | -
12-methyl-trans-tridec-2-enoyl-ACPNAD+ oxidoreductase (A-specific) | 12-methyl-trans-tridec-2-enoyl-ACP + H+ + NADH => 12-methyl-tridecanoyl-ACP + NAD+ | cytosol | 1.3.1.9 | UMI_RS04580 | -
12-methyl-tridecanoyl-ACPmalonyl-[acyl-carrier-protein] C-acyltransferase (decarboxylating) | 12-methyl-tridecanoyl-ACP + H+ + Malonyl-[acyl-carrier protein] => 14-methyl-3-oxo-pentadecanoyl-ACP + acyl carrier protein + CO2 | cytosol | 2.3.1.41 | UMI_RS14715 and (UMI_RS04585 or UMI_RS14690) | -
14-methyl-3-oxo-pentadecanoyl-ACPNADP+ oxidoreductase | 14-methyl-3-oxo-pentadecanoyl-ACP + H+ + NADPH <=> 14-methyl-3-hydroxy-pentadecanoyl-ACP + NADP+ | cytosol | 1.1.1.100 | UMI_RS14695 | -
14-methyl-trans-pentadec-2-enoyl-ACPNAD+ oxidoreductase (A-specific) | 14-methyl-trans-pentadec-2-enoyl-ACP + H+ + NADH => 14-methyl-pentadecanoyl-ACP + NAD+ | cytosol | 1.3.1.9 | UMI_RS04580 | -
4-methyl-trans-pent-2-enoyl-ACPNAD+ oxidoreductase (A-specific) | 4-methyl-trans-pent-2-enoyl-ACP + H+ + NADH => 4-methyl-pentanoyl-ACP + NAD+ | cytosol | 1.3.1.9 | UMI_RS04580 | -
4-methyl-pentanoyl-ACPmalonyl-[acyl-carrier-protein] C-acyltransferase (decarboxylating) | 4-methyl-pentanoyl-ACP + H+ + Malonyl-[acyl-carrier protein] => 6-methyl-3-oxo-heptanoyl-ACP + acyl carrier protein + CO2 | cytosol | 2.3.1.41 | (UMI_RS14690 or UMI_RS04585) and UMI_RS14715 | -
6-methyl-3-oxo-heptanoyl-ACPNADP+ oxidoreductase | 6-methyl-3-oxo-heptanoyl-ACP + H+ + NADPH <=> 6-methyl-3-hydroxy-heptanoyl-ACP + NADP+ | cytosol | 1.1.1.100 | UMI_RS14695 | -
6-methyl-trans-hept-2-enoyl-ACPNAD+ oxidoreductase (A-specific) | 6-methyl-trans-hept-2-enoyl-ACP + H+ + NADH => 6-methyl-heptanoyl-ACP + NAD+ | cytosol | 1.3.1.9 | UMI_RS04580 | -
6-methyl-heptanoyl-ACPmalonyl-[acyl-carrier-protein] C-acyltransferase (decarboxylating) | 6-methyl-heptanoyl-ACP + H+ + Malonyl-[acyl-carrier protein] => 8-methyl-3-oxo-nonanoyl-ACP + acyl carrier protein + CO2 | cytosol | 2.3.1.41 | (UMI_RS14690 or UMI_RS04585) and UMI_RS14715 | -
8-methyl-3-oxo-nonanoyl-ACPNADP+ oxidoreductase | 8-methyl-3-oxo-nonanoyl-ACP + H+ + NADPH <=> 8-methyl-3-hydroxy-nonanoyl-ACP + NADP+ | cytosol | 1.1.1.100 | UMI_RS14695 | -
8-methyl-trans-non-2-enoyl-ACPNAD+ oxidoreductase (A-specific) | 8-methyl-trans-non-2-enoyl-ACP + H+ + NADH => 8-methyl-nonanoyl-ACP + NAD+ | cytosol | 1.3.1.9 | UMI_RS04580 | -
8-methyl-nonanoyl-ACPmalonyl-[acyl-carrier-protein] C-acyltransferase (decarboxylating) | 8-methyl-nonanoyl-ACP + H+ + Malonyl-[acyl-carrier protein] => 10-methyl-3-oxo-undecanoyl-ACP + acyl carrier protein + CO2 | cytosol | 2.3.1.41 | UMI_RS14715 and (UMI_RS14690 or UMI_RS04585) | -
10-methyl-3-oxo-undecanoyl-ACPNADP+ oxidoreductase | 10-methyl-3-oxo-undecanoyl-ACP + H+ + NADPH <=> 10-methyl-3-hydroxy-undecanoyl-ACP + NADP+ | cytosol | 1.1.1.100 | UMI_RS14695 | -
Fatty-Acid- Coenzyme A Ligase (Tetradecanoate) | ATP + CoA + tetradecanoate (n-C14:0) => AMP + Diphosphate + Tetradecanoyl-CoA (n-C14:0CoA) | cytosol | 6.2.1.3 | UMI_RS05135 | -
C160 Fatty Acid Activation | ATP + CoA + Hexadecanoate (n-C16:0) => AMP + Palmitoyl-CoA (n-C16:0CoA) + Diphosphate | cytosol | 6.2.1.3 | UMI_RS05135 | -
Fatty-Acid- Coenzyme A Ligase (Hexadecenoate) | ATP + CoA + Hexadecenoate (n-C16:1) <=> AMP + Hexadecenoyl-CoA (n-C16:1CoA) + Diphosphate | cytosol | - | UMI_RS05135 | -
C180 Fatty Acid Activation | ATP + CoA + octadecanoate (n-C18:0) => AMP + Diphosphate + Stearoyl-CoA (n-C18:0CoA) | cytosol | 6.2.1.3 | UMI_RS05135 | -
C181 Fatty Acid Activation | ATP + CoA + octadecenoate (n-C18:1) => AMP + Octadecenoyl-CoA (n-C18:1CoA) + Diphosphate | cytosol | 6.2.1.3 | UMI_RS05135 | -
fatty-acid--CoA ligase (ANTEISO15) | ATP + CoA + Fatty acid (Anteiso-C15:0) <=> fa4coa,Anteiso-C15:0 CoA Anteisopentadecanoyl-CoA + AMP + Diphosphate | cytosol | 6.2.1.3 | UMI_RS05135 | -
fatty-acid--CoA ligase (ANTEISO17) | ATP + CoA + Fatty acid (Anteiso-C17:0) <=> fa12coa,Anteiso-C17:0 CoA Anteisoheptadecanoyl-CoA + AMP + Diphosphate | cytosol | 6.2.1.3 | UMI_RS05135 | -
fatty-acid--CoA ligase (ISO14) | ATP + CoA + Fatty acid (Iso-C14:0) <=> AMP + fa1coa,Iso-C14:0 CoA Isotetradecanoyl-CoA + Diphosphate | cytosol | 6.2.1.3 | UMI_RS05135 | -
fatty-acid--CoA ligase (ISO15) | ATP + CoA + Fatty acid (Iso-C15:0) <=> AMP + fa3coa,Iso-C15:0 CoA Isopentadecanoyl-CoA + Diphosphate | cytosol | 6.2.1.3 | UMI_RS05135 | -
fatty-acid--CoA ligase (ISO16) | ATP + CoA + Fatty acid (iso-C16:0) <=> AMP + fa6coa,Iso-C16:0 CoA Isohexadecanoyl-CoA + Diphosphate | cytosol | 6.2.1.3 | UMI_RS05135 | -
fatty-acid--CoA ligase (ISO17) | ATP + CoA + Fatty acid (Iso-C17:0) <=> AMP + fa11coa, Iso-C17:0 CoA Isoheptadecanoyl-CoA + Diphosphate | cytosol | 6.2.1.3 | UMI_RS05135 | -
beta-ketoacyl-ACP synthase | Acetyl-ACP + H+ + Malonyl-[acyl-carrier protein] => acyl carrier protein + Acetoacetyl-ACP + CO2 | cytosol | 2.3.1.41 | (UMI_RS04585 or UMI_RS14690) and UMI_RS14715 | -
3-oxoacyl-[acyl-carrier-protein] reductase (n-C4:0) | Acetoacetyl-ACP + H+ + NADPH <=> (3R)-3-Hydroxyacyl-[acyl-carrier protein] + NADP+ | cytosol | 1.1.1.100 | UMI_RS14695 | -
3-hydroxyacyl-[acyl-carrier-protein] dehydratase (n-C4:0) | (3R)-3-Hydroxyacyl-[acyl-carrier protein] => But-2-enoyl-[acyl-carrier protein] + H2O | cytosol | 4.2.1.59 | - | -
enoyl-[acyl-carrier-protein] reductase (NADH) (n-C4:0) | But-2-enoyl-[acyl-carrier protein] + H+ + NADH => Butyryl-ACP (n-C4:0ACP) + NAD+ | cytosol | 1.3.1.9 | UMI_RS04580 | -
3-oxoacyl-[acyl-carrier-protein] synthase (n-C6:0) | Butyryl-ACP (n-C4:0ACP) + H+ + Malonyl-[acyl-carrier protein] => 3-Oxohexanoyl-[acyl-carrier protein] + acyl carrier protein + CO2 | cytosol | 2.3.1.41 | UMI_RS14715 and (UMI_RS04585 or UMI_RS14690) | -
3-oxoacyl-[acyl-carrier-protein] reductase (n-C6:0) | 3-Oxohexanoyl-[acyl-carrier protein] + H+ + NADPH <=> (R)-3-Hydroxyhexanoyl-[acyl-carrier protein] + NADP+ | cytosol | 1.1.1.100 | UMI_RS14695 | -
3-hydroxyacyl-[acyl-carrier-protein] dehydratase (n-C6:0) | (R)-3-Hydroxyhexanoyl-[acyl-carrier protein] => H2O + trans-Hex-2-enoyl-[acyl-carrier protein] | cytosol | 4.2.1.59 | - | -
enoyl-[acyl-carrier-protein] reductase (NADH) (n-C6:0) | H+ + NADH + trans-Hex-2-enoyl-[acyl-carrier protein] => Hexanoyl-ACP (n-C6:0ACP) + NAD+ | cytosol | 1.3.1.9 | UMI_RS04580 | -
3-oxoacyl-[acyl-carrier-protein] synthase (n-C8:0) | H+ + Hexanoyl-ACP (n-C6:0ACP) + Malonyl-[acyl-carrier protein] => 3-Oxooctanoyl-[acyl-carrier protein] + acyl carrier protein + CO2 | cytosol | 2.3.1.41 | (UMI_RS14690 or UMI_RS04585) and UMI_RS14715 | -
3-oxoacyl-[acyl-carrier-protein] reductase (n-C8:0) | 3-Oxooctanoyl-[acyl-carrier protein] + H+ + NADPH <=> (R)-3-Hydroxyoctanoyl-[acyl-carrier protein] + NADP+ | cytosol | 1.1.1.100 | UMI_RS14695 | -
3-hydroxyacyl-[acyl-carrier-protein] dehydratase (n-C8:0) | (R)-3-Hydroxyoctanoyl-[acyl-carrier protein] => H2O + trans-Oct-2-enoyl-[acyl-carrier protein] | cytosol | 4.2.1.59 | - | -
enoyl-[acyl-carrier-protein] reductase (NADH) (n-C8:0) | H+ + NADH + trans-Oct-2-enoyl-[acyl-carrier protein] => NAD+ + Octanoyl-ACP (n-C8:0ACP) | cytosol | 1.3.1.9 | UMI_RS04580 | -
3-oxoacyl-[acyl-carrier-protein] synthase (n-C10:0) | H+ + Malonyl-[acyl-carrier protein] + Octanoyl-ACP (n-C8:0ACP) => 3-Oxodecanoyl-[acyl-carrier protein] + acyl carrier protein + CO2 | cytosol | 2.3.1.41 | UMI_RS14715 and (UMI_RS14690 or UMI_RS04585) | -
3-oxoacyl-[acyl-carrier-protein] reductase (n-C10:0) | 3-Oxodecanoyl-[acyl-carrier protein] + H+ + NADPH <=> (R)-3-Hydroxydecanoyl-[acyl-carrier protein] + NADP+ | cytosol | 1.1.1.100 | UMI_RS14695 | -
3-hydroxyacyl-[acyl-carrier-protein] dehydratase (n-C10:0) | (R)-3-Hydroxydecanoyl-[acyl-carrier protein] => H2O + trans-Dec-2-enoyl-[acyl-carrier protein] | cytosol | 4.2.1.59 | - | -
enoyl-[acyl-carrier-protein] reductase (NADH) (n-C10:0) | H+ + NADH + trans-Dec-2-enoyl-[acyl-carrier protein] => Decanoyl-ACP (n-C10:0ACP) + NAD+ | cytosol | 1.3.1.9 | UMI_RS04580 | -
3-oxoacyl-[acyl-carrier-protein] synthase (n-C12:0) | Decanoyl-ACP (n-C10:0ACP) + H+ + Malonyl-[acyl-carrier protein] => 3-Oxododecanoyl-[acyl-carrier protein] + acyl carrier protein + CO2 | cytosol | 2.3.1.41 | UMI_RS14715 and (UMI_RS04585 or UMI_RS14690) | -
3-oxoacyl-[acyl-carrier-protein] reductase (n-C12:0) | 3-Oxododecanoyl-[acyl-carrier protein] + H+ + NADPH <=> (R)-3-Hydroxydodecanoyl-[acyl-carrier protein] + NADP+ | cytosol | 1.1.1.100 | UMI_RS14695 | -
3-hydroxyacyl-[acyl-carrier-protein] dehydratase (n-C12:0) | (R)-3-Hydroxydodecanoyl-[acyl-carrier protein] => H2O + trans-Dodec-2-enoyl-[acyl-carrier protein] | cytosol | 4.2.1.59 | - | -
enoyl-[acyl-carrier-protein] reductase (NADH) (n-C12:0) | H+ + NADH + trans-Dodec-2-enoyl-[acyl-carrier protein] => Dodecanoyl-ACP (n-C12:0ACP) + NAD+ | cytosol | 1.3.1.9 | UMI_RS04580 | -
3-oxoacyl-[acyl-carrier-protein] synthase (n-C14:0) | Dodecanoyl-ACP (n-C12:0ACP) + H+ + Malonyl-[acyl-carrier protein] => 3-Oxotetradecanoyl-[acyl-carrier protein] + acyl carrier protein + CO2 | cytosol | 2.3.1.41 | UMI_RS14715 and (UMI_RS04585 or UMI_RS14690) | -
3-oxoacyl-[acyl-carrier-protein] reductase (n-C14:0) | 3-Oxotetradecanoyl-[acyl-carrier protein] + H+ + NADPH <=> (R)-3-Hydroxytetradecanoyl-[acyl-carrier protein] + NADP+ | cytosol | 1.1.1.100 | UMI_RS14695 | -
3-hydroxyacyl-[acyl-carrier-protein] dehydratase (n-C14:0) | (R)-3-Hydroxytetradecanoyl-[acyl-carrier protein] => H2O + trans-Tetradec-2-enoyl-[acyl-carrier protein] | cytosol | 4.2.1.59 | - | -
enoyl-[acyl-carrier-protein] reductase (NADH) (n-C14:0) | H+ + NADH + trans-Tetradec-2-enoyl-[acyl-carrier protein] => Myristoyl-ACP (n-C14:0ACP) + NAD+ | cytosol | 1.3.1.9 | UMI_RS04580 | -
3-oxoacyl-[acyl-carrier-protein] synthase (n-C16:0) | H+ + Malonyl-[acyl-carrier protein] + Myristoyl-ACP (n-C14:0ACP) => 3-Oxohexadecanoyl-[acyl-carrier protein] + acyl carrier protein + CO2 | cytosol | 2.3.1.41 | UMI_RS14715 and (UMI_RS14690 or UMI_RS04585) | -
3-oxoacyl-[acyl-carrier-protein] reductase (n-C16:0) | 3-Oxohexadecanoyl-[acyl-carrier protein] + H+ + NADPH <=> R-3-hydroxypalmitoyl-[acyl-carrier protein] + NADP+ | cytosol | 1.1.1.100 | UMI_RS14695 | -
3-hydroxyacyl-[acyl-carrier-protein] dehydratase (n-C16:0) | R-3-hydroxypalmitoyl-[acyl-carrier protein] => H2O + trans-Hexadec-2-enoyl-[acyl-carrier protein] | cytosol | 4.2.1.59 | - | -
enoyl-[acyl-carrier-protein] reductase (NADH) (n-C16:0) | H+ + NADH + trans-Hexadec-2-enoyl-[acyl-carrier protein] => NAD+ + Palmitoyl-ACP (n-C16:0ACP) | cytosol | 1.3.1.9 | UMI_RS04580 | -
3-oxoacyl-[acyl-carrier-protein] synthase (n-C18:0) | H+ + Malonyl-[acyl-carrier protein] + Palmitoyl-ACP (n-C16:0ACP) => 3-Oxooctadecanoyl-[acyl-carrier protein] + acyl carrier protein + CO2 | cytosol | 2.3.1.41 | UMI_RS14715 and (UMI_RS14690 or UMI_RS04585) | -
3-oxoacyl-[acyl-carrier-protein] reductase (n-C18:0) | 3-Oxooctadecanoyl-[acyl-carrier protein] + H+ + NADPH <=> (R)-3-Hydroxyoctadecanoyl-[acyl-carrier protein] + NADP+ | cytosol | 1.1.1.100 | UMI_RS14695 | -
3-hydroxyacyl-[acyl-carrier-protein] dehydratase (n-C18:0) | (R)-3-Hydroxyoctadecanoyl-[acyl-carrier protein] => H2O + trans-octadec-2-enoyl-[acyl-carrier protein] | cytosol | 4.2.1.59 | - | -
enoyl-[acyl-carrier-protein] reductase (NADH) (n-C18:0) | H+ + NADH + trans-octadec-2-enoyl-[acyl-carrier protein] => NAD+ + Octadecanoyl-ACP (n-C18:0ACP) | cytosol | 1.3.1.9 | UMI_RS04580 | -